Pathway: Methane metabolism - Tropheryma whipplei TW08/27
KEGG pathway tws00680
Organism: Tropheryma whipplei TW08/27 (Prokaryotes > Bacteria > Actinomycetota > Tropheryma)
Projected from a reference pathway through KEGG orthologs, so not all of it need apply to this organism.
Class: Metabolism > Energy metabolism

[Reactions]
- Glycine => L-Serine. 5,10-Methylenetetrahydrofolate + Glycine + H2O <=> Tetrahydrofolate + L-Serine (R00945, EC 2.1.2.1). Catalysed by glycine hydroxymethyltransferase: glyA (TW655).
- 2-Phospho-D-glycerate <=> Phosphoenolpyruvate. 2-Phospho-D-glycerate <=> Phosphoenolpyruvate + H2O (R00658, EC 4.2.1.11). Catalysed by enolase 1/2/3: eno (TW793).
- L-Serine => 5,10-Methylenetetrahydromethanopterin. L-Serine + 5,6,7,8-Tetrahydromethanopterin <=> 5,10-Methylenetetrahydromethanopterin + Glycine + H2O (R09099, EC 2.1.2.1). Catalysed by glycine hydroxymethyltransferase: glyA.
- 2-Phospho-D-glycerate <=> 3-Phospho-D-glycerate (R01518, EC 5.4.2.11). Catalysed by 2,3-bisphosphoglycerate-dependent phosphoglycerate mutase: pgm (TW678).
